One subsystem of iRH830_famine.smbl (St659/SodalisFBAEvolution), a genome-scale metabolic model of an organism or community that the file does not name: 258 reactions (part 1 of 2).
The model file names no subsystems; reactions are grouped by the subsystem or pathway that their identifiers have in BiGG, VMH, KEGG or MetaCyc, so a group may be only a fragment of its pathway.

reaction | equation | compartment | EC | gene rule | PMID
(R)-Propane-1,2-diol transport via diffusion (extracellular to periplasm) | (R)-Propane-1,2-diol [extracellular space] ⇌ (R)-Propane-1,2-diol [periplasm] | several | - | - | -
(S)-Propane-1,2-diol transport via diffusion (extracellular to periplasm) | (S)-Propane-1,2-diol [extracellular space] ⇌ (S)-Propane-1,2-diol [periplasm] | several | - | - | -
23cAMP transport via diffusion (extracellular to periplasm) | 2',3'-Cyclic AMP [extracellular space] ⇌ 2',3'-Cyclic AMP [periplasm] | several | - | - | -
23cCMP transport via diffusion (extracellular to periplasm) | 2',3'-Cyclic CMP [extracellular space] ⇌ 2',3'-Cyclic CMP [periplasm] | several | - | - | -
23cGMP transport via diffusion (extracellular to periplasm) | 2',3'-Cyclic GMP [extracellular space] ⇌ 2',3'-Cyclic GMP [periplasm] | several | - | - | -
23cUMP transport via diffusion (extracellular to periplasm) | 2',3'-Cyclic UMP [extracellular space] ⇌ 2',3'-Cyclic UMP [periplasm] | several | - | - | -
2,3-diaminopropionate transport via diffusion | 2,3-diaminopropionate [extracellular space] ⇌ 2,3-diaminopropionate [periplasm] | several | - | - | -
Meso-2,6-Diaminoheptanedioate transport via diffusion (extracellular to periplasm) | Meso-2,6-Diaminoheptanedioate [extracellular space] ⇌ Meso-2,6-Diaminoheptanedioate [periplasm] | several | - | - | -
Dihydroxyphenylacetaldehyde transport via diffusion (extracellular to periplasm) | 3,4-Dihydroxyphenylacetaldehyde [extracellular space] ⇌ 3,4-Dihydroxyphenylacetaldehyde [periplasm] | several | - | - | -
3AMP transport via diffusion (extracellular to periplasm) | 3 AMP C10H12N5O7P [extracellular space] ⇌ 3 AMP C10H12N5O7P [periplasm] | several | - | - | -
3CMP transport via diffusion (extracellular to periplasm) | 3 CMP C9H12N3O8P [extracellular space] ⇌ 3 CMP C9H12N3O8P [periplasm] | several | - | - | -
3GMP transport via diffusion (extracellular to periplasm) | Guanosine 3 phosphate C10H12N5O8P [extracellular space] ⇌ Guanosine 3 phosphate C10H12N5O8P [periplasm] | several | - | - | -
3-hydroxypropionate transport via diffusion (extracellular to periplasm) | 3-Hydroxypropanoate [extracellular space] ⇌ 3-Hydroxypropanoate [periplasm] | several | - | - | -
LalaDgluMdap (tripeptide) transport via diffusion (extracellular to periplasm) | L-alanine-D-glutamate-meso-2,6-diaminoheptanedioate [extracellular space] ⇌ L-alanine-D-glutamate-meso-2,6-diaminoheptanedioate [periplasm] | several | - | - | -
3UMP transport via diffusion (extracellular to periplasm) | 3 UMP C9H11N2O9P [extracellular space] ⇌ 3 UMP C9H11N2O9P [periplasm] | several | - | - | -
4-hydroxyphenylacetaldehyde transport via diffusion (extracellular to periplasm) | 4-Hydroxyphenylacetaldehyde [extracellular space] ⇌ 4-Hydroxyphenylacetaldehyde [periplasm] | several | - | - | -
LalaDgluMdapDala (pentapeptide) transport via diffusion (extracellular to periplasm) | L-alanine-D-glutamate-meso-2,6-diaminoheptanedioate-D-alanine [extracellular space] ⇌ L-alanine-D-glutamate-meso-2,6-diaminoheptanedioate-D-alanine [periplasm] | several | - | - | -
5-Dehydro-D-gluconate transport via diffusion (extracellular to periplasm) | 5-Dehydro-D-gluconate [extracellular space] ⇌ 5-Dehydro-D-gluconate [periplasm] | several | - | - | -
5-Methylthio-D-ribose transport via proton diffusion (extracellular to periplasm) | 5-Methylthio-D-ribose [extracellular space] ⇌ 5-Methylthio-D-ribose [periplasm] | several | - | - | -
4-aminobutyrate transport via diffusion (extracellular to periplasm) | 4-Aminobutanoate [extracellular space] ⇌ 4-Aminobutanoate [periplasm] | several | - | - | -
Acetoacetate transport via diffusion (extracellular to periplasm) | Acetoacetate [extracellular space] ⇌ Acetoacetate [periplasm] | several | - | - | -
Acetaldehyde transport via diffusion (extracellular to periplasm) | Acetaldehyde [extracellular space] ⇌ Acetaldehyde [periplasm] | several | - | - | -
N-acetyl-D-galactosamine 1-phosphate transport via diffusion (extracellular to periplasm) | N-Acetyl-D-galactosamine 1-phosphate [extracellular space] ⇌ N-Acetyl-D-galactosamine 1-phosphate [periplasm] | several | - | - | -
N-acetyl-D-galactosamine transport via diffusion (extracellular to periplasm) | N-Acetyl-D-galactosamine [extracellular space] ⇌ N-Acetyl-D-galactosamine [periplasm] | several | - | - | -
N-acetyl-D-glucosamine 1-phosphate transport via diffusion (extracellular to periplasm) | N-Acetyl-D-glucosamine 1-phosphate [extracellular space] ⇌ N-Acetyl-D-glucosamine 1-phosphate [periplasm] | several | - | - | -
N-Acetyl-D-glucosamine transport via diffusion (extracellular to periplasm) | N-Acetyl-D-glucosamine [extracellular space] ⇌ N-Acetyl-D-glucosamine [periplasm] | several | - | - | -
N-acetyl-D-mannosamine transport via diffusion (extracellular to periplasm) | N-Acetyl-D-mannosamine [extracellular space] ⇌ N-Acetyl-D-mannosamine [periplasm] | several | - | - | -
N-acetylmuramate transport via diffusion (extracellular to periplasm) | N-Acetylmuramate [extracellular space] → N-Acetylmuramate [periplasm] | several | - | - | -
O-Acetyl-L-serine transport via diffusion (extracellular to periplasm) | O-Acetyl-L-serine [extracellular space] ⇌ O-Acetyl-L-serine [periplasm] | several | - | - | -
Adenine transport via diffusion (extracellular to periplasm) | Adenine [extracellular space] ⇌ Adenine [periplasm] | several | - | - | -
Agmatine transport via diffusion (extracellular to periplasm) | Agmatine [extracellular space] ⇌ Agmatine [periplasm] | several | - | - | -
Alpha-ketoglutarate transport via diffusion (extracellular to periplasm) | 2-Oxoglutarate [extracellular space] ⇌ 2-Oxoglutarate [periplasm] | several | - | - | -
D-alanyl-D-alanine (DalaDala) transport via diffusion (extracellular to periplasm) | D-Alanyl-D-alanine [extracellular space] ⇌ D-Alanyl-D-alanine [periplasm] | several | - | - | -
L-alanine transport via diffusion (extracellular to periplasm) | L-Alanine [extracellular space] ⇌ L-Alanine [periplasm] | several | - | - | -
Allose transport via diffusion (extracellular to periplasm) | D-Allose [extracellular space] ⇌ D-Allose [periplasm] | several | - | - | -
Allantoin transport via diffusion (extracellular to periplasm) | Allantoin [extracellular space] ⇌ Allantoin [periplasm] | several | - | - | -
AMP transport via diffusion (extracellular to periplasm) | AMP C10H12N5O7P [extracellular space] ⇌ AMP C10H12N5O7P [periplasm] | several | - | - | -
GlcNAc-anhMurNAc transport via diffusion (extracellular to periplasm) | N-Acetyl-D-glucosamine(anhydrous)N-Acetylmuramic acid [extracellular space] ⇌ N-Acetyl-D-glucosamine(anhydrous)N-Acetylmuramic acid [periplasm] | several | - | - | -
L-arabinose transport via diffusion (extracellular to periplasm) | L-Arabinose [extracellular space] ⇌ L-Arabinose [periplasm] | several | - | - | -
Arbutin transport via diffusion (extracellular to periplasm) | Arbutin C12H16O7 [extracellular space] → Arbutin C12H16O7 [periplasm] | several | - | - | -
L-arginine transport via diffusion (extracellular to periplasm) | L-Arginine [extracellular space] ⇌ L-Arginine [periplasm] | several | - | - | -
L-ascorbate transport via diffusion (extracellular to periplasm) | L-Ascorbate [extracellular space] ⇌ L-Ascorbate [periplasm] | several | - | - | -
L-asparagine transport via diffusion (extracellular to periplasm) | L-Asparagine [extracellular space] ⇌ L-Asparagine [periplasm] | several | - | - | -
Arsenite transport via diffusion (extracellular to periplasm) | Arsenite [extracellular space] ⇌ Arsenite [periplasm] | several | - | - | -
L-aspartate transport via diffusion (extracellular to periplasm) | L-Aspartate [extracellular space] ⇌ L-Aspartate [periplasm] | several | - | - | -
Beta-alanine transport via diffusion (extracellular to periplasm) | Beta-Alanine [extracellular space] ⇌ Beta-Alanine [periplasm] | several | - | - | -
Biotin transport via diffusion (extracellular to periplasm) | Biotin [extracellular space] ⇌ Biotin [periplasm] | several | - | - | -
Butanesulfonate transport via diffusion (extracellular to periplasm) | Butanesulfonate [extracellular space] ⇌ Butanesulfonate [periplasm] | several | - | - | -
Butyrate transport via diffusion (extracellular to periplasm) | Butyrate (n-C4:0) [extracellular space] ⇌ Butyrate (n-C4:0) [periplasm] | several | - | - | -
Calcium (Ca+2) transport via diffusion (extracellular to periplasm) | Calcium [extracellular space] ⇌ Calcium [periplasm] | several | 3.6.3.8 | - | -
Cadmium (Cd+2) transport via diffusion (extracellular to periplasm) | Cadmium [extracellular space] ⇌ Cadmium [periplasm] | several | - | - | -
L-Cysteinylglycine transport via diffusion (extracellular to periplasm) | Cys Gly C5H10N2O3S [extracellular space] ⇌ Cys Gly C5H10N2O3S [periplasm] | several | - | - | -
Choline transport via diffusion (extracellular to periplasm) | Choline C5H14NO [extracellular space] ⇌ Choline C5H14NO [periplasm] | several | - | - | -
Chitobiose transport via diffusion (extracellular to periplasm) | N,N'-diacetylchitobiose [extracellular space] ⇌ N,N'-diacetylchitobiose [periplasm] | several | - | - | -
CMP transport via diffusion (extracellular to periplasm) | CMP C9H12N3O8P [extracellular space] ⇌ CMP C9H12N3O8P [periplasm] | several | - | - | -
CO2 transport via diffusion (extracellular to periplasm) | CO2 [extracellular space] ⇌ CO2 [periplasm] | several | - | - | -
Cobalt (Co+2) transport via diffusion (extracellular to periplasm) | Co2+ [extracellular space] ⇌ Co2+ [periplasm] | several | - | - | -
D-carnitine transport via diffusion (extracellular to periplasm) | D-Carnitine [extracellular space] ⇌ D-Carnitine [periplasm] | several | - | - | -
L-carnitine transport via diffusion (extracellular to periplasm) | L-Carnitine [extracellular space] ⇌ L-Carnitine [periplasm] | several | - | - | -
Cytosine transport via diffusion (extracellular to periplasm) | Cytosine [extracellular space] ⇌ Cytosine [periplasm] | several | - | - | -
Copper (Cu+2) transport via diffusion (extracellular to periplasm) | Copper [extracellular space] ⇌ Copper [periplasm] | several | - | - | -
Cyanide transport via diffusion (extracellular to periplasm) | Hydrogen cyanide [extracellular space] ⇌ Hydrogen cyanide [periplasm] | several | - | - | -
Cyanate transport via diffusion (extracellular to periplasm) | Cyanate [extracellular space] ⇌ Cyanate [periplasm] | several | - | - | -
D-cysteine transport via diffusion (extracellular to periplasm) | D-Cysteine [extracellular space] ⇌ D-Cysteine [periplasm] | several | - | - | -
L-cysteine transport via diffusion (extracellular to periplasm) | L-Cysteine [extracellular space] ⇌ L-Cysteine [periplasm] | several | - | - | -
Cytidine transport via diffusion (extracellular to periplasm) | Cytidine [extracellular space] ⇌ Cytidine [periplasm] | several | - | - | -
D-lactate transport via diffusion (extracellular to periplasm) | D-Lactate [extracellular space] ⇌ D-Lactate [periplasm] | several | - | - | -
D-Alanine transport via diffusion (extracellular to periplasm) | D-Alanine [extracellular space] ⇌ D-Alanine [periplasm] | several | - | - | -
DAMP transport via diffusion (extracellular to periplasm) | DAMP C10H12N5O6P [extracellular space] ⇌ DAMP C10H12N5O6P [periplasm] | several | - | - | -
1,5-Diaminopentane transport via diffusion (extracellular to periplasm) | 1,5-Diaminopentane [extracellular space] ⇌ 1,5-Diaminopentane [periplasm] | several | - | - | -
Decanoate transport via diffusion (extracellular to periplasm) | Decanoate (n-C10:0) [extracellular space] ⇌ Decanoate (n-C10:0) [periplasm] | several | - | - | -
DCMP transport via diffusion (extracellular to periplasm) | DCMP C9H12N3O7P [extracellular space] ⇌ DCMP C9H12N3O7P [periplasm] | several | - | - | -
2-dehydro-3-deoxy-D-gluconate transport via diffusion (extracellular to periplasm) | 2-Dehydro-3-deoxy-D-gluconate [extracellular space] ⇌ 2-Dehydro-3-deoxy-D-gluconate [periplasm] | several | - | - | -
DGMP transport via diffusion (extracellular to periplasm) | DGMP C10H12N5O7P [extracellular space] ⇌ DGMP C10H12N5O7P [periplasm] | several | - | - | -
Deoxyguanosine transport via diffusion (extracellular to periplasm) | Deoxyguanosine [extracellular space] ⇌ Deoxyguanosine [periplasm] | several | - | - | -
Dihydroxyacetone transport via diffusion (extracellular to periplasm) | Dihydroxyacetone [extracellular space] ⇌ Dihydroxyacetone [periplasm] | several | - | - | -
DIMP transport via diffusion (extracellular to periplasm) | DIMP C10H12N4O7P [extracellular space] ⇌ DIMP C10H12N4O7P [periplasm] | several | - | - | -
Deoxyinosine transport via diffusion (extracellular to periplasm) | Deoxyinosine [extracellular space] ⇌ Deoxyinosine [periplasm] | several | - | - | -
Dimethyl sulfoxide transport via diffusion (extracellular to periplasm) | Dimethyl sulfoxide [extracellular space] ⇌ Dimethyl sulfoxide [periplasm] | several | - | - | -
Dimethyl sulfide transport via diffusion (extracellular to periplasm) | Dimethyl sulfide [extracellular space] ⇌ Dimethyl sulfide [periplasm] | several | - | - | -
Dopamine transport via diffusion (extracellular to periplasm) | Dopamine [extracellular space] ⇌ Dopamine [periplasm] | several | - | - | -
Doxorubicin transport via diffusion (extracellular to periplasm) | Doxorubicin [extracellular space] ⇌ Doxorubicin [periplasm] | several | - | - | -
D-serine transport via diffusion (extracellular to periplasm) | D-Serine [extracellular space] ⇌ D-Serine [periplasm] | several | - | - | -
DTMP transport via diffusion (extracellular to periplasm) | DTMP C10H13N2O8P [extracellular space] ⇌ DTMP C10H13N2O8P [periplasm] | several | - | - | -
DUMP transport via diffusion (extracellular to periplasm) | DUMP C9H11N2O8P [extracellular space] ⇌ DUMP C9H11N2O8P [periplasm] | several | - | - | -
Ethanolamine transport via diffusion (extracellular) | Ethanolamine [extracellular space] ⇌ Ethanolamine [periplasm] | several | - | - | -
Ethanesulfonate transport via diffusion (extracellular to periplasm) | Ethanesulfonate [extracellular space] ⇌ Ethanesulfonate [periplasm] | several | - | - | -
Ethanol transport via diffusion (extracellular to periplasm) | Ethanol [extracellular space] ⇌ Ethanol [periplasm] | several | - | - | -
Fructose 6-phosphate transport via diffusion (extracellular to periplasm) | D-Fructose 6-phosphate [extracellular space] ⇌ D-Fructose 6-phosphate [periplasm] | several | - | - | -
Formaldehyde transport via diffusion (extracellular to periplasm) | Formaldehyde [extracellular space] ⇌ Formaldehyde [periplasm] | several | - | - | -
Iron (II) transport via diffusion (extracellular to periplasm) | Fe2+ [extracellular space] ⇌ Fe2+ [periplasm] | several | - | - | -
Iron (III) transport via diffusion (extracellular to periplasm) | Fe3+ [extracellular space] ⇌ Fe3+ [periplasm] | several | - | - | -
Formate transport via diffusion (extracellular to periplasm) | Formate [extracellular space] ⇌ Formate [periplasm] | several | - | - | -
Fructoselysine transporter via diffusion (extracellular) | Fructoselysine [extracellular space] ⇌ Fructoselysine [periplasm] | several | - | - | -
D-fructose transport via diffusion (extracellular to periplasm) | D-Fructose [extracellular space] ⇌ D-Fructose [periplasm] | several | - | - | -
D-fructuronate transport via diffusion (extracellular) | D-Fructuronate [extracellular space] ⇌ D-Fructuronate [periplasm] | several | - | - | -
L-fucose transport via diffusion (extracellular to periplasm) | L-Fucose [extracellular space] ⇌ L-Fucose [periplasm] | several | - | - | -
Fusidic acid transport via diffusion (extracellular to periplasm) | Fusidic acid [extracellular space] ⇌ Fusidic acid [periplasm] | several | - | - | -
D-glucose 1-phosphate transport via diffusion | D-Glucose 1-phosphate [extracellular space] ⇌ D-Glucose 1-phosphate [periplasm] | several | - | - | -
Glycero-3-phosphocholine transport via diffusion (extracellular to periplasm) | Sn-Glycero-3-phosphocholine [extracellular space] ⇌ Sn-Glycero-3-phosphocholine [periplasm] | several | - | - | -
Glycero-3-phosphoethanolamine transport via diffusion (extracellular to periplasm) | Sn-Glycero-3-phosphoethanolamine [extracellular space] ⇌ Sn-Glycero-3-phosphoethanolamine [periplasm] | several | - | - | -
Glycerophoglycerol transport via diffusion (extracellular to periplasm) | Glycerophosphoglycerol [extracellular space] ⇌ Glycerophosphoglycerol [periplasm] | several | - | - | -
Glycero-3-phospho-1-inositol transport via diffusion (extracellular to periplasm) | Sn-Glycero-3-phospho-1-inositol [extracellular space] ⇌ Sn-Glycero-3-phospho-1-inositol [periplasm] | several | - | - | -
Glycerophosphserine transport via diffusion (extracellular to periplasm) | Glycerophosphoserine [extracellular space] ⇌ Glycerophosphoserine [periplasm] | several | - | - | -
Glucose 6-phosphate transport via diffusion (extracellular to periplasm) | D-Glucose 6-phosphate [extracellular space] ⇌ D-Glucose 6-phosphate [periplasm] | several | - | - | -
D-galactose 1-phosphate transport via diffusion (extracellular to periplasm) | Alpha-D-Galactose 1-phosphate [extracellular space] ⇌ Alpha-D-Galactose 1-phosphate [periplasm] | several | - | - | -
Beta D-galactose transport via diffusion (extracellular to periplasm) | Beta D-Galactose [extracellular space] ⇌ Beta D-Galactose [periplasm] | several | - | - | -
L-galactonate transport via diffusion (extracellular to periplasm) | L-Galactonate [extracellular space] ⇌ L-Galactonate [periplasm] | several | - | - | -
D-galactonate transport via diffusion (extracellular to periplasm) | D-Galactonate [extracellular space] ⇌ D-Galactonate [periplasm] | several | - | - | -
D-galactarte transport via diffusion (extracellular to periplasm) | D-Galactarate [extracellular space] ⇌ D-Galactarate [periplasm] | several | - | - | -
D-galactose transport via diffusion (extracellular to periplasm) | D-Galactose [extracellular space] ⇌ D-Galactose [periplasm] | several | - | - | -
Galactitol transport via diffusion (extracellular to periplasm) | Galactitol [extracellular space] ⇌ Galactitol [periplasm] | several | - | - | -
D-galacturonate transport via diffusion (extracellular to periplasm) | D-Galacturonate [extracellular space] ⇌ D-Galacturonate [periplasm] | several | - | - | -
D-glucosamine 6-phosphate transport via diffusion (extracellular to periplasm) | D-Glucosamine 6-phosphate [extracellular space] ⇌ D-Glucosamine 6-phosphate [periplasm] | several | - | - | -
D-glucosamine transport via diffusion (extracellular to periplasm) | D-Glucosamine [extracellular space] ⇌ D-Glucosamine [periplasm] | several | - | - | -
Gamma-butyrobetaine transport via diffusion (extracellular to periplasm) | Gamma-butyrobetaine [extracellular space] ⇌ Gamma-butyrobetaine [periplasm] | several | - | - | -
GDP transport via diffusion (extracellular to periplasm) | GDP C10H12N5O11P2 [extracellular space] ⇌ GDP C10H12N5O11P2 [periplasm] | several | - | - | -
D-gluconate transport via diffusion (extracellular to periplasm) | D-Gluconate [extracellular space] ⇌ D-Gluconate [periplasm] | several | - | - | -
D-glucarate transport via diffusion (extracellular to periplasm) | D-Glucarate [extracellular space] ⇌ D-Glucarate [periplasm] | several | - | - | -
Glucose transport via diffusion (extracellular to periplasm) | D-Glucose [extracellular space] ⇌ D-Glucose [periplasm] | several | - | - | -
D-glucuronate 1-phosphate transport via diffusion (extracellular to periplasm) | D-Glucuronate 1-phosphate [extracellular space] ⇌ D-Glucuronate 1-phosphate [periplasm] | several | - | - | -
D-glucuronat transport via diffusion (extracellular to periplasm) | D-Glucuronate [extracellular space] ⇌ D-Glucuronate [periplasm] | several | - | - | -
L-glutamine transport via diffusion (extracellular to periplasm) | L-Glutamine [extracellular space] ⇌ L-Glutamine [periplasm] | several | - | - | -
L-glutamate transport via diffusion (extracellular to periplasm) | L-Glutamate [extracellular space] ⇌ L-Glutamate [periplasm] | several | - | - | -
Glyceraldehyde transport via diffusion (extracellular to periplasm) | D-Glyceraldehyde [extracellular space] ⇌ D-Glyceraldehyde [periplasm] | several | - | - | -
Glycine betaine transport via diffusion (extracellular to periplasm) | Glycine betaine [extracellular space] ⇌ Glycine betaine [periplasm] | several | - | - | -

Subsystem: Transport, Outer Membrane Porin